One subsystem of AGORA2 Escherichia coli KTE29, a genome-scale metabolic model of Escherichia coli KTE29, version 2.01: 32 reactions and 55 genes.

- Glycitol + Nicotinamide adenine dinucleotide phosphate ⇌ Aldose + proton + Nicotinamide adenine dinucleotide phosphate - reduced in the cytosol. Alditol:NADP+ 1-oxidoreductase, encoded by WP_001058807.1.
- Glycitol + Nicotinamide adenine dinucleotide ⇌ Aldose + proton + Nicotinamide adenine dinucleotide - reduced in the cytosol. Alditol:NAD+ 1-oxidoreductase, encoded by WP_001058807.1.
- Nicotinamide adenine dinucleotide phosphate + D-glucitol ⇌ D-glucose + proton + Nicotinamide adenine dinucleotide phosphate - reduced in the cytosol. alpha-D-Glucose:NADP+ 1-oxidoreductase, encoded by WP_001058807.1.
- D-glucose ⇌ D-Fructose in the cytosol. xylose isomerase (EC 5.3.1.5), encoded by (WEQ_RS05085 or WP_001149592.1) or (WEQ_RS02720 or WP_000790009.1).
- ATP + D-Fructose → ADP + D-Fructose 6-phosphate + proton in the cytosol. Hexokinase (D-Fructose:ATP) (EC 2.7.1.1, 2.7.1.4), no gene assigned.
- ADP + D-Fructose 6-phosphate ⇌ AMP + D-Fructose 1,6-bisphosphate + proton in the cytosol. ADP:D-fructose-6-phosphate 1-phosphotransferase, encoded by WEQ_RS04110 or WP_001300603.1 or WP_000621656.1.
- D-Mannitol 1-phosphate + Nicotinamide adenine dinucleotide ⇌ D-Fructose 6-phosphate + proton + Nicotinamide adenine dinucleotide - reduced in the cytosol. mannitol-1-phosphate 5-dehydrogenase (EC 1.1.1.17), encoded by (WEQ_RS04890 or WP_071524575.1 or WP_000645424.1 or WP_071600477.1 or WP_071525581.1) or (WP_000645424.1 or WP_071525581.1 or WP_071600477.1 or WP_071524575.1 or WEQ_RS04890).
- D-Mannose 6-phosphate ⇌ D-Fructose 6-phosphate in the cytosol. Mannose-6-Phosphate Isomerase (EC 5.3.1.8), encoded by WEQ_RS14670 or WEQ_RS12545 or WEQ_RS12620 or WP_001170683.1.
- Nicotinamide adenine dinucleotide + D-Sorbitol 6-phosphate ⇌ D-Fructose 6-phosphate + proton + Nicotinamide adenine dinucleotide - reduced in the cytosol. sorbitol-6-phosphate dehydrogenase (EC 1.1.1.140), encoded by WEQ_RS09465 or WEQ_RS09465.
- ATP + D-Fructose → ADP + D-Fructose 1-phosphate + proton in the cytosol. Ketohexokinase (EC 2.7.1.3), encoded by WEQ_RS02990.
- D-Fructose 1-phosphate ⇌ Dihydroxyacetone phosphate + D-Glyceraldehyde in the cytosol. D-Fructose 1-Phosphate D-Glyceraldehyde-3-Phosphate-Lyase (EC 4.1.2.13), encoded by WEQ_RS24340 or WEQ_RS08200.
- L-Fuculose 1-phosphate ⇌ Dihydroxyacetone phosphate + (S)-lactaldehyde in the cytosol. L-fuculose 1-phosphate aldolase (EC 4.1.2.17), encoded by WEQ_RS08965 or WEQ_RS07150.
- L-Rhamnulose 1-phosphate ⇌ Dihydroxyacetone phosphate + (S)-lactaldehyde in the cytosol. Rhamnulose-1-phosphate aldolase (EC 4.1.2.19), encoded by WP_001179764.1 or WEQ_RS03350.
- ATP + D-Glyceraldehyde → ADP + Glyceraldehyde 3-phosphate + proton in the cytosol. Triokinase (EC 2.7.1.28), encoded by WP_001299416.1 or WEQ_RS20005.
- 2-(alpha-D-Mannosyl)-3-phosphoglycerate + Water ⇌ proton + 2(alpha-D-Mannosyl)-D-glycerate + hydrogenphosphate in the cytosol. alpha-D-mannosyl-3-phosphoglycerate phosphohydrolase, encoded by WP_000213425.1.
- ATP + Erythritol ⇌ ADP + D-Erythritol 4-phosphate in the cytosol. ATP:erythritol 4-phosphotransferase, encoded by WP_000136788.1 or WEQ_RS03235.
- beta-D-fructofuranose 2,6-bisphosphate(4-) + Water → D-Fructose 6-phosphate + hydrogenphosphate in the cytosol. Fructose-2, 6-Bisphosphate 2-Phosphatase (EC 3.1.3.46), encoded by WEQ_RS20170.
- L-fucose ⇌ L-fuculose in the cytosol. L-fucose isomerase (EC 5.3.1.25), encoded by WP_000724153.1 or WEQ_RS08955.
- ATP + L-fuculose → ADP + L-Fuculose 1-phosphate + proton in the cytosol. L-fuculokinase (EC 2.7.1.51), encoded by WEQ_RS08950 or WP_000808388.1.
- ATP + L-fucose → ADP + L-Fucose 1-phosphate + proton in the cytosol. Fucokinase (EC 2.7.1.52), encoded by WP_000091263.1 or WEQ_RS11780.
- ATP + D-Mannose → ADP + proton + D-Mannose 6-phosphate in the cytosol. Hexokinase (D-Mannose:ATP) (EC 2.7.1.1, 2.7.1.7), no gene assigned.
- D-Mannose 1-phosphate ⇌ D-Mannose 6-phosphate in the cytosol. Phosphomannomutase (EC 5.4.2.8), encoded by WEQ_RS12550 or WEQ_RS12625.
- GDP + proton + D-Mannose 1-phosphate → GDP-alpha-D-mannose(2-) + hydrogenphosphate in the cytosol. Mannose-1-Phosphate Guanylyltransferase (GDP) (EC 2.7.7.22), encoded by (WEQ_RS12545 or WEQ_RS12620) or (WEQ_RS12545 or WEQ_RS12620).
- GDP-alpha-D-mannose(2-) → GDP-4-dehydro-6-deoxy-alpha-D-mannose(2-) + Water in the cytosol. GDP-D-Mannose Dehydratase (EC 4.2.1.47), encoded by WP_000048190.1 or WEQ_RS12525 or WP_000048154.1 or WEQ_RS12600.
- GDP-4-dehydro-6-deoxy-alpha-D-mannose(2-) + proton + Nicotinamide adenine dinucleotide phosphate - reduced → GDP-L-fucose(2-) + Nicotinamide adenine dinucleotide phosphate in the cytosol. GDP-L-Fucose Synthase (EC 1.1.1.271), encoded by WEQ_RS12530 or WEQ_RS12605.
- Water + mannotriose (beta-1,4) ⇌ D-Galactose + Melibiose in the cytosol. Alpha-galactosidase (EC 3.2.1.22), encoded by WEQ_RS02265.
- Water + D-Mannitol 1-phosphate → D-Mannitol + hydrogenphosphate in the cytosol. mannitol 1 phosphatase, encoded by WEQ_RS17630.
- L-Rhamnose ⇌ L-Rhamnulose in the cytosol. L-rhamnose isomerase (EC 5.3.1.14), encoded by (WP_001307492.1 or WEQ_RS03345) or (WEQ_RS03345 or WP_001307492.1).
- ATP + L-Rhamnulose → ADP + proton + L-Rhamnulose 1-phosphate in the cytosol. rhamnulokinase (EC 2.7.1.5), encoded by WP_000144052.1 or WEQ_RS03340.
- Water + Nicotinamide adenine dinucleotide + Salicylaldehyde ⇌ 2 proton + Nicotinamide adenine dinucleotide - reduced + Salicylic acid, o-Hydroxybenzoic acid in the cytosol. salicylaldehyde:NAD+ oxidoreductase, encoded by WEQ_RS05740 or WP_000799956.1 or WP_001289162.1.
- Nicotinamide adenine dinucleotide phosphate - reduced + L-Sorbose 1-phosphate ⇌ Nicotinamide adenine dinucleotide phosphate + D-Sorbitol 6-phosphate in the cytosol. L-sorbose 1-phosphate reductase (EC 1.1.1.-), encoded by WP_000853221.1.
- Nicotinamide adenine dinucleotide phosphate + xylitol ⇌ proton + Nicotinamide adenine dinucleotide phosphate - reduced + aldehydo-D-xylose in the cytosol. Xylitol:NADP+ oxidoreductase (EC 1.1.1.179), encoded by WP_001058807.1.

Subsystem: Fructose and mannose metabolism